Enterobacter-Hormaechei (paromita98/RECONSTRUCTION-OF-GENOME-SCALE-METABOLIC-MODEL): fucose degradation
Organism: Enterobacter hormaechei
3 reactions and 2 genes.

- L-Fucose ⇌ L-Fuculose in the cytosol. L-fucose aldose-ketose-isomerase (EC 5.3.1.3), encoded by NZ_CP035385_1_1023074_1024849.
- ATP + L-Fuculose → H+ + ADP + L-Fuculose1-phosphate in the cytosol. ATP:L-fuculose 1-phosphotransferase (EC 2.7.1.51), encoded by NZ_CP035385_1_4740601_4742067.
- L-Fuculose1-phosphate ⇌ Glycerone-phosphate + L-Lactaldehyde in the cytosol. L-Fuculose-1-phosphate lactaldehyde-lyase (EC 4.1.2.17), no gene assigned.